Lactobacillus delbrueckii subsp. bulgaricus strain ND04 (Tjmoutinho/Lactobacillus): Nicotinate and nicotinamide metabolism
Organism: Lactobacillus delbrueckii subsp. bulgaricus
10 reactions and 8 genes.
The model file names no subsystems; reactions are grouped by the subsystem or pathway that their identifiers have in BiGG, VMH, KEGG or MetaCyc, so a group may be only a fragment of its pathway.

1. Nicotinamide amidohydrolase, EC 3.5.1.19, 3.5.1.4
   H2O + Nicotinamide => NH3 + Niacin  (cytosol)
   Genes: 1585_._25_._peg_._763

2. Nicotinate D-ribonucleotide:diphosphate phosphoribosyltransferase, EC 2.4.2.11
   PPi + Nicotinate ribonucleotide <=> PRPP + Niacin  (cytosol)
   Genes: 1585_._25_._peg_._765

3. Nicotinate-nucleotide:pyrophosphate phosphoribosyltransferase (carboxylating), EC 2.4.2.19
   H+ + PRPP + Quinolinate => CO2 + PPi + Nicotinate ribonucleotide  (cytosol)
   Genes: 1585_._25_._peg_._795

4. Nicotinate D-ribonucleotide phosphohydrolase, EC 3.1.3.5
   H2O + Nicotinate ribonucleotide => Phosphate + Nicotinate D-ribonucleoside  (cytosol)
   Genes: 1585_._25_._peg_._1767

5. ATP:nicotinamide-nucleotide adenylyltransferase, EC 2.7.7.1, 2.7.7.18
   ATP + Nicotinate ribonucleotide <=> PPi + Deamido-NAD  (cytosol)
   Genes: 1585_._25_._peg_._1645 or 1585_._25_._peg_._1645

6. deamido-NAD+:ammonia ligase (AMP-forming), EC 6.3.1.5, 6.3.5.1
   ATP + NH3 + Deamido-NAD => NAD + PPi + AMP + 2 H+  (cytosol)
   Genes: 1585_._25_._peg_._640

7. ATP:NAD+ 2'-phosphotransferase, EC 2.7.1.23
   ATP + NAD <=> NADP + ADP + H+  (cytosol)
   Genes: 1585_._25_._peg_._514

8. Nicotinamide ribonucleotide phosphohydrolase, EC 3.1.3.5
   H2O + Nicotinamide ribonucleotide => Phosphate + N-Ribosylnicotinamide  (cytosol)
   Genes: 1585_._25_._peg_._1767

9. ATP:N-ribosylnicotinamide 5'-phosphotransferase, EC 2.7.1.22
   ATP + N-Ribosylnicotinamide <=> ADP + H+ + Nicotinamide ribonucleotide  (cytosol)
   Genes: 1585_._25_._peg_._1815

10. ATP:nicotinamide-nucleotide adenylyltransferase, EC 2.7.7.1, 2.7.7.18
   ATP + Nicotinamide ribonucleotide <=> NAD + PPi  (cytosol)
   Genes: 1585_._25_._peg_._1645